One subsystem of Path2Models BMID000000141457, a genome-scale metabolic model of Denitrovibrio acetiphilus (strain DSM 12809 / N2460): 1 reaction and 2 genes.
The model assigns no subsystems; reactions are grouped by the KEGG pathway of their KEGG reaction, so a group may be only a fragment of its pathway. Arrows are two-way because the pipeline did not curate directions.

1. UDP-glucose:NAD+ 6-oxidoreductase, EC 1.1.1.22
   H2O + UDP-D-glucose(2-) + 2 NAD(+) <-> 3 H(+) + 2 NADH(2-) + UDP-alpha-D-glucuronate(3-)  (intracellular)
   Genes: Dacet_2439 or MetaCyc_GHC2_2475_MONOMER
   KEGG R00286

Subsystem: Ascorbate and aldarate metabolism